L-phenylalanine degradation VI (Stickland reaction) in an organism or community that the file does not name
Subsystem of R_intestinalis_L182 (cumbof/muODE), a genome-scale metabolic model of an organism or community that the file does not name. It holds 14 reactions and 6 genes.

1. 3-(aryl)acrylate reductase (rxn40746_c0), EC 1.3.8.15
   ETF-Reduced + (E)-Cinnamate → H+ + ETF-Oxidized + Phenylpropanoate  (cytosol)
   Genes: LR027880_1_615

2. 3-(aryl)acrylate reductase (rxn45361_c0), EC 1.3.8.15
   ETF-Reduced + (2E)-3-(1H-indol-3-yl)prop-2-enoate → H+ + ETF-Oxidized + 3-(1H-indol-3-yl)propanoate  (cytosol)
   Genes: LR027880_1_615

3. 3-(aryl)acrylate reductase (rxn46031_c0), EC 1.3.8.15
   ETF-Reduced + 4-Coumarate → H+ + ETF-Oxidized + Phloretate  (cytosol)
   Genes: LR027880_1_615

4. L-Aspartate:2-oxoglutarate aminotransferase (rxn00260_c0), EC 2.6.1.1, 2.6.1.57, 2.6.1.27
   2-Oxoglutarate + L-Aspartate ⇌ L-Glutamate + Oxaloacetate  (cytosol)
   Genes: LR027880_1_1170 or LR027880_1_3158 or LR027880_1_3171 or LR027880_1_3347 or LR027880_1_3882

5. L-Tryptophan:2-oxoglutarate aminotransferase (rxn00483_c0), EC 2.6.1.1, 2.6.1.57, 2.6.1.27
   2-Oxoglutarate + L-Tryptophan ⇌ L-Glutamate + Indolepyruvate  (cytosol)
   Genes: LR027880_1_1170 or LR027880_1_3158 or LR027880_1_3171 or LR027880_1_3347 or LR027880_1_3882

6. L-Phenylalanine:2-oxoglutarate aminotransferase (rxn00493_c0), EC 2.6.1.1, 2.6.1.57, 2.6.1.27
   2-Oxoglutarate + L-Phenylalanine ⇌ L-Glutamate + Phenylpyruvate  (cytosol)
   Genes: LR027880_1_1170 or LR027880_1_3158 or LR027880_1_3171 or LR027880_1_3347 or LR027880_1_3882

7. L-Tyrosine:2-oxoglutarate aminotransferase (rxn00527_c0), EC 2.6.1.1, 2.6.1.57, 2.6.1.27
   2-Oxoglutarate + L-Tyrosine ⇌ L-Glutamate + p-hydroxyphenylpyruvate  (cytosol)
   Genes: LR027880_1_1170 or LR027880_1_3158 or LR027880_1_3171 or LR027880_1_3347 or LR027880_1_3882

8. L-Cysteine:2-oxoglutarate aminotransferase (rxn00647_c0), EC 2.6.1.1, 2.6.1.57, 2.6.1.27
   2-Oxoglutarate + L-Cysteine ⇌ L-Glutamate + Mercaptopyruvate  (cytosol)
   Genes: LR027880_1_1170 or LR027880_1_3158 or LR027880_1_3171 or LR027880_1_3347 or LR027880_1_3882

9. L-Cysteate:2-oxoglutarate aminotransferase (rxn01757_c0), EC 2.6.1.1, 2.6.1.57, 2.6.1.27
   2-Oxoglutarate + L-Cysteate ⇌ L-Glutamate + 3-Sulfopyruvate  (cytosol)
   Genes: LR027880_1_1170 or LR027880_1_3158 or LR027880_1_3171 or LR027880_1_3347 or LR027880_1_3882

10. 3-Sulfino-L-alanine:2-oxoglutarate aminotransferase (rxn01906_c0), EC 2.6.1.1, 2.6.1.57, 2.6.1.27
   2-Oxoglutarate + 3-Sulfinoalanine ⇌ L-Glutamate + 3-Sulfinopyruvate  (cytosol)
   Genes: LR027880_1_1170 or LR027880_1_3158 or LR027880_1_3171 or LR027880_1_3347 or LR027880_1_3882

11. 5-Hydroxy-L-tryptophan:2-oxoglutarate aminotransferase (rxn01947_c0), EC 2.6.1.1, 2.6.1.57, 2.6.1.27
   2-Oxoglutarate + 5-Hydroxy-L-tryptophan ⇌ L-Glutamate + 5-Hydroxyindolepyruvate  (cytosol)
   Genes: LR027880_1_1170 or LR027880_1_3158 or LR027880_1_3171 or LR027880_1_3347 or LR027880_1_3882

12. 2-keto-4-methylthiobutyrate transamination (rxn05108_c0), EC 2.6.1.1, 2.6.1.57, 2.6.1.27
   L-Glutamate + 4-methylthio 2-oxobutyrate ⇌ 2-Oxoglutarate + L-Methionine  (cytosol)
   Genes: LR027880_1_1170 or LR027880_1_3158 or LR027880_1_3171 or LR027880_1_3347 or LR027880_1_3882

13. L-erythro-4-Hydroxyglutamate:2-oxoglutarate aminotransferase (rxn15507_c0), EC 2.6.1.1, 2.6.1.57, 2.6.1.27
   2-Oxoglutarate + (2S,4R)-2-amino-4-hydroxypentanedioate ⇌ L-Glutamate + (2R)-2-hydroxy-4-oxopentanedioate  (cytosol)
   Genes: LR027880_1_1170 or LR027880_1_3158 or LR027880_1_3171 or LR027880_1_3347 or LR027880_1_3882

14. L-arogenate:2-oxoglutarate aminotransferase (rxn01270_c0), EC 2.6.1.1, 2.6.1.57, 2.6.1.27
   Oxaloacetate + Pretyrosine ⇌ L-Aspartate + Prephenate  (cytosol)
   Genes: LR027880_1_1170 or LR027880_1_3158 or LR027880_1_3171 or LR027880_1_3347 or LR027880_1_3882

Genes: LR027880_1_1170, LR027880_1_3158, LR027880_1_3171, LR027880_1_3347, LR027880_1_3882, LR027880_1_615